# Glycolysis / Gluconeogenesis - Pseudoalteromonas sp. 13-15
KEGG pathway psuz00010
Organism: Pseudoalteromonas sp. 13-15
Derived from the reference map by orthology, which does not show that the pathway is active here.
Only part of this genome's gene assignments is listed here.
Class: Metabolism > Carbohydrate metabolism

## Reactions
  Enzyme N6-(dihydrolipoyl)lysine <=> Enzyme N6-(lipoyl)lysine. Enzyme N6-(dihydrolipoyl)lysine + NAD+ <=> Enzyme N6-(lipoyl)lysine + NADH + H+ (R07618, EC 1.8.1.4). Catalysed by dihydrolipoyl dehydrogenase: ATS72_009425.
